Path2Models BMID000000142799: Glucosinolate biosynthesis
Organism: Lactobacillus buchneri CD034
3 reactions and 2 genes.
The model assigns no subsystems; reactions are grouped by the KEGG pathway of their KEGG reaction, so a group may be only a fragment of its pathway. Arrows are two-way because the pipeline did not curate directions.

- 3-methyl-2-oxobutanoate + L-glutamate <=> L-valine zwitterion + 2-oxoglutarate in the intracellular. L-Valine:2-oxoglutarate aminotransferase (EC 2.6.1.42, 2.6.1.6), encoded by LBUCD034_0753 or LBUCD034_0754.
- 2-oxoglutarate + L-isoleucine zwitterion <=> (S)-3-methyl-2-oxovalerate + L-glutamate in the intracellular. L-Isoleucine:2-oxoglutarate aminotransferase (EC 2.6.1.42, 2.6.1.67), encoded by LBUCD034_0753 or LBUCD034_0754.
- 4-methyl-2-oxopentanoate + L-glutamate <=> L-leucine zwitterion + 2-oxoglutarate in the intracellular. L-Leucine:2-oxoglutarate aminotransferase (EC 2.6.1.42, 2.6.1.6, 2.6.1.67), encoded by LBUCD034_0753 or LBUCD034_0754.

Genes: LBUCD034_0753, LBUCD034_0754